reduced_model_S33 (LewisLabUCSD/iCHO3K): genome-scale metabolic model of an organism or community that the file does not name
File reduced_model_S33.mat in the GitHub repository LewisLabUCSD/iCHO3K.

The model has 5529 reactions, 3704 metabolites and 2475 genes. Metabolites by compartment: cytosol 1276, mitochondrion 713, endoplasmic reticulum 435, extracellular space 435, peroxisome 372, lysosome 227, Golgi apparatus 168, nucleus 77, mitochondrial intermembrane space 1.

Subsystems (reactions, genes):
- FATTY ACID METABOLISM: 1426, 131
- TRANSPORT, EXTRACELLULAR: 988, 218
- TRANSPORT, MITOCHONDRIAL: 320, 71
- EXTRACELLULAR EXCHANGE: 243, 0
- CHOLESTEROL METABOLISM: 190, 34
- NUCLEOTIDE METABOLISM: 177, 163
- TRANSPORT, ENDOPLASMIC RETICULAR: 132, 37
- UNASSIGNED: 120, 536
- EXCHANGE/DEMAND/SINK: 109, 47
- BILE ACID SYNTHESIS: 92, 55
- GLYCEROPHOSPHOLIPID METABOLISM: 80, 117
- KERATAN SULFATE METABOLISM: 75, 12
- TRANSPORT, LYSOSOMAL: 70, 36
- TRANSPORT, PEROXISOMAL: 69, 28
- SPHINGOLIPID METABOLISM: 69, 113
- EICOSANOID METABOLISM: 52, 44
- TRANSPORT, GOLGI APPARATUS: 48, 37
- INOSITOL PHOSPHATE METABOLISM: 48, 101
- GLYCOSPHINGOLIPID METABOLISM: 44, 61
- CHONDROITIN SULFATE DEGRADATION: 44, 13
- CHONDROITIN SYNTHESIS: 44, 40
- FOLATE METABOLISM: 42, 12
- TRANSPORT, NUCLEAR: 41, 3
- GLYCOLYSIS/GLUCONEOGENESIS: 40, 86
- PURINE METABOLISM: 38, 39
- TYROSINE METABOLISM: 37, 41
- PYRIMIDINE METABOLISM: 35, 34
- PENTOSE PHOSPHATE PATHWAY: 32, 30
- TRYPTOPHAN METABOLISM: 32, 49
- VALINE, LEUCINE, AND ISOLEUCINE METABOLISM: 31, 39
- N-GLYCAN METABOLISM: 30, 30
- ARGININE AND PROLINE METABOLISM: 29, 26
- STEROID METABOLISM: 29, 34
- O-GLYCAN SYNTHESIS: 27, 60
- HEPARAN SULFATE DEGRADATION: 27, 8
- NAD METABOLISM: 26, 47
- AMINOSUGAR METABOLISM: 25, 26
- PHOSPHATIDYLINOSITOL PHOSPHATE METABOLISM: 24, 27
- CITRIC ACID CYCLE: 22, 28
- UREA CYCLE: 22, 29
- KERATAN SULFATE SYNTHESIS: 22, 22
- METHIONINE AND CYSTEINE METABOLISM: 21, 25
- FRUCTOSE AND MANNOSE METABOLISM: 21, 29
- PYRUVATE METABOLISM: 21, 32
- GLYCINE, SERINE, ALANINE AND THREONINE METABOLISM: 20, 24
- LYSINE METABOLISM: 20, 48
- UBIQUINONE AND OTHER TERPENOID-QUINONE SYNTHESIS: 19, 7
- COA METABOLISM: 19, 13
- ANDROGEN AND ESTROGEN SYNTHESIS AND METABOLISM: 19, 33
- GLUTATHIONE METABOLISM: 16, 20
- PORPHYRIN METABOLISM: 15, 15
- BLOOD GROUP SYNTHESIS: 14, 15
- VITAMIN A METABOLISM: 14, 27
- TETRAHYDROBIOPTERIN METABOLISM: 14, 6
- GALACTOSE METABOLISM: 14, 21
- GLYOXYLATE AND DICARBOXYLATE METABOLISM: 12, 30
- BIOTIN METABOLISM: 12, 2
- ARACHIDONIC ACID METABOLISM: 12, 16
- PHENYLALANINE METABOLISM: 10, 30
- VITAMIN B6 METABOLISM: 10, 5
- ALANINE AND ASPARTATE METABOLISM: 9, 9
- BETA-ALANINE METABOLISM: 9, 23
- GLUTAMATE METABOLISM: 9, 12
- GLYCEROLIPID METABOLISM: 9, 20
- PROPANOATE METABOLISM: 9, 17
- CYTOCHROME METABOLISM: 9, 21
- STARCH AND SUCROSE METABOLISM: 8, 8
- INTRACELLULAR DEMAND: 8, 0
- PROTEIN ASSEMBLY: 7, 20
- BIOMASS: 6, 97
- GLYCOSYLPHOSPHATIDYLINOSITOL-ANCHOR BIOSYNTHESIS: 6, 6
- C5-BRANCHED DIBASIC ACID METABOLISM: 6, 4
- SQUALENE AND CHOLESTEROL SYNTHESIS: 5, 5
- THIAMINE METABOLISM: 5, 2
- BUTANOATE METABOLISM: 5, 10
- HYALURONAN METABOLISM: 5, 9
- TAURINE AND HYPOTAURINE METABOLISM: 5, 6
- PROTEIN DEGRADATION: 5, 1
- INTRACELLULAR SOURCE/SINK: 5, 0
- OXIDATIVE PHOSPHORYLATION: 4, 43
- SELENOAMINO ACID METABOLISM: 4, 3
- HISTIDINE METABOLISM: 3, 2
- PROTEIN MODIFICATION: 3, 199
- VITAMIN B2 METABOLISM: 3, 3
- NUCLEOTIDE SALVAGE PATHWAY: 3, 2
- CARNITINE SHUTTLE: 3, 2
- R GROUP SYNTHESIS: 3, 0
- D-ALANINE METABOLISM: 3, 3
- ROS DETOXIFICATION: 3, 2
- PENTOSE AND GLUCURONATE INTERCONVERSIONS: 2, 3
- GLYCAN AND GLYCOSAMINOGLYCAN METABOLISM: 2, 4
- ASCORBATE AND ALDARATE METABOLISM: 2, 3
- VITAMIN D METABOLISM: 2, 3
- METHIONINE METABOLISM: 1, 3
- LIMONENE AND PINENE DEGRADATION: 1, 4
- AMINO ACID DERIVATIVE: 1, 3
- CYSTEINE METABOLISM: 1, 1
- FATTY ACID OXIDATION: 1, 3

Biomass reaction biomass function of CHO non-producing cell line: 29.8303 atp c10h12n5o13p3 [cytosol] + 29.8303 h2o [cytosol] + 0.0954 DNA [nucleus] + 0.025686 glycogen, structure 2 (glycogenin-1,6-{7[1,4-glc], 4[1,4-glc]}) [cytosol] + 4.8676 Biomass Protein [cytosol] + rna (biomass) [cytosol] + 0.195325 Biomass Lipids [cytosol] => 29.8303 proton [cytosol] + 29.8303 phosphate [cytosol] + 29.8303 adp c10h12n5o10p2 [cytosol]